filtered-Reactions.tbl (DriesClose/Validation-PaRMMoSaHN): D-galactarate degradation I
Organism: an organism or community that the file does not name
3 reactions and 2 genes.

1. (R)-Glycerate:NAD+ oxidoreductase, EC 1.1.1.60
   H+ + Tartronate semialdehyde + NADH → NAD + Glycerate  (cytosol)
   Genes: EABAIN_12165

2. ATP:(R)-glycerate 2-phosphotransferase, EC 2.7.1.31
   ATP + Glycerate → H+ + ADP + 2-Phospho-D-glycerate  (cytosol)
   Genes: EABAIN_04605

3. (R)-Glycerate:NADP+ oxidoreductase, EC 1.1.1.60
   H+ + Tartronate semialdehyde + NADPH → NADP + Glycerate  (cytosol)
   Genes: EABAIN_12165